One subsystem of Bordetella_pertussis_Tohama_I_SEED_model (yw595/SEED), a genome-scale metabolic model of Bordetella pertussis Tohama I: 4 reactions and 5 genes.

- NAD + L-Homoserine ⇌ NADH + H+ + L-Aspartate4-semialdehyde in the cytosol. L-Homoserine:NAD+ oxidoreductase (EC 1.1.1.3), encoded by peg.2457.
- H2O + O-Phospho-L-homoserine → Phosphate + H+ + L-Threonine in the cytosol. O-Phospho-L-homoserine phospho-lyase (adding water) (EC 4.2.99.2), encoded by (peg.2456) or (peg.3672).
- ATP + L-Aspartate + H+ ⇌ ADP + 4-Phospho-L-aspartate in the cytosol. ATP:L-aspartate 4-phosphotransferase (EC 2.7.2.4), encoded by peg.1675.
- NADPH + 4-Phospho-L-aspartate → NADP + Phosphate + L-Aspartate4-semialdehyde in the cytosol. L-Aspartate-4-semialdehyde:NADP+ oxidoreductase (phosphorylating) (EC 1.2.1.11), encoded by peg.1299.

Subsystem: Threonine and Homoserine Biosynthesis